Organism: Rattus norvegicus
Category: Metabolite Pathway / Metabolic
Propagated by homology from SMP0025123

Description
A triglyceride (TG, triacylglycerol, TAG, or triacylglyceride) is an ester derived from glycerol and three fatty acids. Triglycerides are the main constituents of body fat in humans and other animals, as well as vegetable fat. They are also present in the blood to enable the bidirectional transference of adipose fat and blood glucose from the liver, and are a major component of human skin oils. (Wikipedia) De novo biosynthesis of triglycerides is also known as the phosphatidic acid pathway, and it is mainly associated with the liver and adipose tissue. All membrane-localized enzymes are coloured dark green in the image. First, dihydroxyacetone phosphate (or glycerone phosphate) from glycolysis is used by the cytosolic enzyme glycerol-3-phosphate dehydrogenase [NAD(+)] to synthesize sn-glycerol 3-phosphate. Second, the mitochondrial outer membrane enzyme glycerol-3-phosphate acyltransferase esterifies an acyl-group to the sn-1 position of sn-glycerol 3-phosphate to form 1-acyl-sn-glycerol 3-phosphate (lysophosphatidic acid or LPA). The next three steps are localized to the endoplasmic reticulum membrane. The enzyme 1-acyl-sn-glycerol-3-phosphate acyltransferase converts LPA into phosphatidic acid (1,2-diacyl-sn-glycerol 3-phosphate) by esterifying an acyl-group to the sn-2 position of the glycerol backbone. Next, magnesium-dependent phosphatidate phosphatase catalyzes the conversion of phosphatidic acid into diacylglycerol. Last, the enzyme diacylglycerol O-acyltransferase synthesizes triacylglycerol from diacylglycerol and a fatty acyl-CoA.

Reactions among these elements
1. Dihydroxyacetone phosphate + NADH => Glycerol 3-phosphate + NAD; catalyst: Glycerol-3-phosphate dehydrogenase [NAD(+)], cytoplasmic
2. Docosadienoyl-CoA + Glycerol 3-phosphate => Coenzyme A + LysoPA(22:2(13Z,16Z)/0:0); catalyst: Glycerol-3-phosphate acyltransferase (Gpat2)
3. LysoPA(22:2(13Z,16Z)/0:0) + γ-Linolenoyl-CoA => Coenzyme A + PA(22:2(13Z,16Z)/18:3(6Z,9Z,12Z)); catalyst: 1-Acyl-sn-glycerol-3-phosphate acyltransferase
4. PA(22:2(13Z,16Z)/18:3(6Z,9Z,12Z)) + Water => DG(22:2(13Z,16Z)/18:3(6Z,9Z,12Z)/0:0) + Phosphate; catalyst: Phosphatidate phosphatase
5. DG(22:2(13Z,16Z)/18:3(6Z,9Z,12Z)/0:0) + α-Linolenoyl-CoA => TG(22:2(13Z,16Z)/18:3(6Z,9Z,12Z)/18:3(9Z,12Z,15Z)) + Coenzyme A; catalyst: Diacylglycerol O-acyltransferase

Proteins
Glycerol-3-phosphate dehydrogenase [NAD(+)], cytoplasmic (Gpd1, Q5I0F4)

Metabolites
Coenzyme A; DG(22:2(13Z,16Z)/18:3(6Z,9Z,12Z)/0:0); Dihydroxyacetone phosphate; Docosadienoyl-CoA; Glycerol 3-phosphate; Hydrogen Ion; LysoPA(22:2(13Z,16Z)/0:0); NAD; NADH; PA(22:2(13Z,16Z)/18:3(6Z,9Z,12Z)); Phosphate; TG(22:2(13Z,16Z)/18:3(6Z,9Z,12Z)/18:3(9Z,12Z,15Z)); Water; α-Linolenoyl-CoA; γ-Linolenoyl-CoA

References
PMID 15057822, PMID 22673903

Pathway: De Novo Triacylglycerol Biosynthesis TG(22:2(13Z,16Z)/18:3(6Z,9Z,12Z)/18:3(9Z,12Z,15Z)) (SMP0173670)